# Ascorbate and aldarate metabolism - Mycobacterium tuberculosis UT205
KEGG pathway mtd00053
Organism: Mycobacterium tuberculosis UT205 (Prokaryotes > Bacteria > Actinomycetota > Mycobacterium)
The steps and any description are KEGG's general ones. This genome's genes are matched to them by orthology.
Class: Metabolism > Carbohydrate metabolism

## Reactions
- UDP-glucose => UDP-glucuronate. UDP-glucose + H2O + 2 NAD+ <=> UDP-glucuronate + 2 NADH + 2 H+ (R00286, EC 1.1.1.22). Catalysed by UDPglucose 6-dehydrogenase: udgA (UDA_0322).
- D-Glucuronolactone <=> D-Glucarate. D-Glucuronolactone + NAD+ + 2 H2O <=> D-Glucarate + NADH + H+ (R02957, EC 1.2.1.3). Catalysed by aldehyde dehydrogenase (NAD+): UDA_0147, UDA_0223c, aldA (UDA_0768).
- 2,5-Dioxopentanoate <=> 2-Oxoglutarate. 2,5-Dioxopentanoate + NADP+ + H2O <=> 2-Oxoglutarate + NADPH + H+ (R00264, EC 1.2.1.3). Catalysed by aldehyde dehydrogenase (NAD+): UDA_0147, UDA_0223c, aldA.

## Compounds on the reference map, across all species
Pyruvate; 2-Oxoglutarate; UDP-glucose; Ascorbate; GDP-mannose; myo-Inositol; UDP-glucuronate; D-Glucuronate; D-Arabinose; D-Xylulose 5-phosphate; L-Arabinose; D-Galacturonate; 2,5-Dioxopentanoate; L-Arabinonate; D-Tagaturonate; UDP-D-galacturonate; 3-Dehydro-L-gulonate; D-Arabinono-1,4-lactone; 5-Dehydro-4-deoxy-D-glucarate; 2-Dehydro-3-deoxy-L-arabinonate; L-Gulonate; D-Glucarate; D-Arabinonate; D-Galactarate; L-Gulono-1,4-lactone; Monodehydroascorbate; L-Ribulose 5-phosphate; L-Arabinono-1,4-lactone; L-Galactono-1,4-lactone; 2-Hydroxy-3-oxopropanoate; Threonate; L-Galactose; GDP-L-galactose; D-Glucuronolactone; beta-D-Glucuronoside; 3-Dehydro-L-threonate; L-xylo-Hexulonolactone; L-Xylulose 5-phosphate; 2-Dehydro-3-deoxy-D-xylonate; 2-Dehydro-3-deoxy-D-glucarate; 1-Phospho-alpha-D-galacturonate; (4R,5S)-4,5,6-Trihydroxy-2,3-dioxohexanoate; D-Glucuronate 1-phosphate; L-Xylonate; L-Lyxonate; Dehydroascorbate; Dehydro-D-arabinono-1,4-lactone; 3-Dehydro-L-gulonate 6-phosphate; L-Gulose; L-Gulose 1-phosphate; GDP-L-gulose; beta-L-Galactose 1-phosphate; L-Galactonate; L-Ascorbate 6-phosphate; D-Galactaro-1,5-lactone; D-Galactaro-1,4-lactone; L-Galactono-1,5-lactone

## Related pathways
- Citrate cycle (TCA cycle); Pentose and glucuronate interconversions; Fructose and mannose metabolism; Amino sugar and nucleotide sugar metabolism; Glyoxylate and dicarboxylate metabolism
